One subsystem of Draft network from reut, a genome-scale metabolic model of Ralstonia pseudosolanacearum GMI1000: 14 reactions and 14 genes.

1. ribose-5-phosphate isomerase, EC 5.3.1.6
   r5p ⇌ rl5p  (cytosol)
   Genes: RSc1232

2. ribulose 5-phosphate 3-epimerase, EC 5.1.3.1
   rl5p ⇌ xu5p  (cytosol)
   Genes: (no_ortholog) or (RSc2879)

3. transketolase, EC 2.2.1.1
   r5p + xu5p ⇌ s7p + g3p  (cytosol)
   Genes: (no_ortholog) or (RSc2750)

4. transaldolase, EC 2.2.1.2
   g3p + s7p ⇌ e4p + f6p  (cytosol)
   Genes: RSc1231

5. transketolase, EC 2.2.1.1
   e4p + xu5p ⇌ g3p + f6p  (cytosol)
   Genes: (no_ortholog) or (RSc2750)

6. arabinose-5-phosphate isomerase, EC 5.3.1.13
   rl5p ⇌ a5p  (cytosol)
   Genes: RSc0413

7. glucose 6-phosphate dehydrogenase, EC 1.1.1.49
   g6p + NADP+ ⇌ H+ + 6pgl + NADPH  (cytosol)
   Genes: (RSp1559) or (no_ortholog) or (no_ortholog)

8. 6-phosphogluconolactonase, EC 3.1.1.31
   H2O + 6pgl → H+ + d6pgc  (cytosol)
   Genes: RSp1558

9. 6-phosphogluconate dehydratase, EC 4.2.1.12
   d6pgc → kdpg + H2O  (cytosol)
   Genes: (no_ortholog) or (RSp1560)

10. 2-dehydro-3-deoxy-phosphogluconate aldolase, EC 4.1.2.14
   kdpg → g3p + pyr  (cytosol)
   Genes: RSp1190

11. gluconolactonase, EC 3.1.1.17
   H2O + g15l → gluc + H+  (cytosol)
   Genes: (no_ortholog) or (no_ortholog) or (RSp0824)

12. gluconokinase, EC 2.7.1.12
   gluc + ATP C10H12N5O13P3 → H+ + ADP C10H12N5O10P2 + d6pgc  (cytosol)
   Genes: RSc0441

13. phosphoribosylpyrop hosphate synthetase, EC 2.7.6.1
   ATP C10H12N5O13P3 + r5p ⇌ H+ + prpp + AMP C10H12N5O7P  (cytosol)
   Genes: RSc0395

14. 2-dehydro-3-deoxygluconokinase, EC 2.7.1.45
   ATP C10H12N5O13P3 + kdg → ADP C10H12N5O10P2 + kdpg + H+  (cytosol)
   Genes: RSp1184

Subsystem: Pentose Phosphate Pathway